AGORA2 Staphylococcus aureus 08BA02176: Urea cycle
Organism: Staphylococcus aureus 08BA02176
6 reactions and 6 genes.

1. N-acetylglutamate synthase, EC 2.3.1.1
   Acetyl-CoA + L-glutamate => N-acetyl-L-glutamate(2-) + Coenzyme A + proton  (cytosol)
   Genes: 1229492.3.168_19_1.peg or 1229492.3.168_19_1.peg
   MetaNetX MNXR30582

2. Acetylornithine deacetylase, reversible, EC 3.5.1.14, 3.5.1.16
   N(2)-acetyl-L-ornithine + Water <=> Acetate + Ornithine  (cytosol)
   Genes: 1229492.3.170_15.peg
   MetaNetX MNXR30607

3. ornithine carbamoyltransferase, EC 2.1.3.3
   Carbamoyl phosphate + Ornithine <=> L-citrulline + proton + hydrogenphosphate  (cytosol)
   Genes: 1229492.3.1125_21.peg or 1229492.3.2499_21.peg
   MetaNetX MNXR51003

4. N-acetyl-g-glutamyl-phosphate reductase, EC 1.2.1.38
   2-acetamido-5-oxopentanoate + Nicotinamide adenine dinucleotide phosphate + hydrogenphosphate <=> N-acetyl-L-gamma-glutamyl phosphate(3-) + proton + Nicotinamide adenine dinucleotide phosphate - reduced  (cytosol)
   Genes: 1229492.3.167_5.peg
   MetaNetX MNXR571

5. Arginase, EC 3.5.3.1
   L-arginine + Water => Ornithine + Urea  (cytosol)
   Genes: C248_RS10985
   Rhea 20572; KEGG R00551; MetaNetX MNXR95945

6. Spermidine Synthase, EC 2.5.1.16
   S-Adenosylmethioninamine + Putrescine => 5-Methylthioadenosine + proton + Spermidine  (cytosol)
   KEGG R01920; MetaNetX MNXR95860